Vitamin B6 metabolism in Acidobacterium capsulatum (strain ATCC 51196 / DSM 11244 / JCM 7670)
Subsystem of Path2Models BMID000000141393, a genome-scale metabolic model of Acidobacterium capsulatum (strain ATCC 51196 / DSM 11244 / JCM 7670). It holds 2 reactions and 4 genes.
The model assigns no subsystems; reactions are grouped by the KEGG pathway of their KEGG reaction, so a group may be only a fragment of its pathway. Arrows are two-way because the pipeline did not curate directions.

reaction | equation | compartment | EC | gene rule | PMID
MNXR60414_i: Pyridoxal 5-phosphate synthase | H(+) + pyridoxal 5'-phosphate + 3 H2O + L-glutamate + phosphate <-> D-ribulose 5-phosphate(2-) + L-glutamine zwitterion + D-glyceraldehyde 3-phosphate | intracellular | 4.3.3.6 | ACP_0458 or ACP_0459 | -
MNXR239_i: O-Phospho-4-hydroxy-L-threonine phospho-lyase (adding water) | H2O + 4-(phosphonooxy)-L-threonine <-> 4-hydroxy-L-threonine + phosphate | intracellular | 4.2.3.1 | ACP_0228 or ACP_3389 | -

Genes: ACP_0458, ACP_0459, ACP_0228, ACP_3389